GCA_025147485.1 (dienerlab/2026_strain_course): folate transformations I
Organism: an organism or community that the file does not name
10 reactions and 7 genes.

- Homocysteine + 5-Methyltetrahydrofolate => L-Methionine + Tetrahydrofolate in the cytosol. 5-Methyltetrahydrofolate:L-homocysteine S-methyltransferase (EC 2.1.1.13), encoded by CP102263_1_3543.
- ATP + Formate + Tetrahydrofolate => ADP + Phosphate + 10-Formyltetrahydrofolate in the cytosol. Formate:tetrahydrofolate ligase (ADP-forming) (EC 6.3.4.3), encoded by CP102263_1_2813.
- H2O + 10-Formyltetrahydrofolate => H+ + Formate + Tetrahydrofolate in the cytosol. 10-Formyltetrahydrofolate amidohydrolase (EC 3.5.1.10), encoded by CP102263_1_3351.
- H2O + Glycine + 5-10-Methylenetetrahydrofolate <=> L-Serine + Tetrahydrofolate in the cytosol. 5,10-Methylenetetrahydrofolate:glycine hydroxymethyltransferase (EC 2.1.2.1), encoded by CP102263_1_2814.
- L-Serine + H4MPT => H2O + Glycine + 5,10-Methylenetetrahydromethanopterin in the cytosol. 5,10-methylenetetrahydromethanopterin:glycine hydroxymethyltransferase (EC 2.1.2.1), encoded by CP102263_1_2814. Closed in the default model.
- NAD + Glycine + Tetrahydrofolate => CO2 + NADH + NH3 + 5-10-Methylenetetrahydrofolate in the cytosol. glycine synthase (EC 1.4.4.2), encoded by CP102263_1_2406.
- NADP + 5-10-Methylenetetrahydrofolate <=> NADPH + 5-10-Methenyltetrahydrofolate in the cytosol. 5,10-methylenetetrahydrofolate:NADP+ oxidoreductase (EC 1.5.1.5), encoded by CP102263_1_3412.
- H2O + 5-10-Methenyltetrahydrofolate <=> H+ + 10-Formyltetrahydrofolate in the cytosol. 5,10-Methenyltetrahydrofolate 5-hydrolase(decyclizing) (EC 3.5.4.9), encoded by CP102263_1_3412.
- ATP + 5-Formyltetrahydrofolate => ADP + Phosphate + 5-10-Methenyltetrahydrofolate in the cytosol. 5-Formyltetrahydrofolate cyclo-ligase (ADP-forming) (EC 6.3.3.2), encoded by CP102263_1_1300.
- 5-Methyltetrahydropteroyltri-L-glutamate + Selenohomocysteine <=> Tetrahydropteroyltri-L-glutamate + Selenomethionine in the cytosol. 5-methyltetrahydropteroyltri-L-glutamate:L-selenohomocysteine Se-methyltransferase (EC 2.1.1.13), encoded by CP102263_1_3543.

Genes: CP102263_1_2813, CP102263_1_3351, CP102263_1_2814, CP102263_1_3543, CP102263_1_3412, CP102263_1_2406, CP102263_1_1300